Transport, in Yarrowia lipolytica
Subsystem of Genome-scale model of Yarrowia lipolytica W29 (yhong075-sketch/iyali26_gem), a genome-scale metabolic model of Yarrowia lipolytica. It holds 3 reactions.

reaction | equation | compartment | EC | gene rule | PMID
Succinyl-CoA transport | succinyl-CoA [mitochondria] ⇌ Succinyl-CoA [cytoplasm] | several | - | - | -
3-Methylcrotonyl-CoA transport | 3-methylcrotonyl-CoA [mitochondria] ⇌ 3-Methylcrotonyl-CoA [cytoplasm] | several | - | - | -
3-Methylbutanoyl-CoA transport | 3-methylbutanoyl-CoA [mitochondria] ⇌ 3-Methylbutanoyl-CoA [cytoplasm] | several | - | - | -